One subsystem of Rhodosporidium toruloides-GEM_v1.3.0 (ranaabarghout/kinGEMs), a genome-scale metabolic model of Rhodotorula toruloides NP11: 5 reactions and 6 genes.
The model file names no subsystems; reactions are grouped by the subsystem or pathway that their identifiers have in BiGG, VMH, KEGG or MetaCyc, so a group may be only a fragment of its pathway.

1. adenylate cyclase, EC 4.6.1.1
   ATP → 3',5'-cyclic AMP + diphosphate  (cytoplasm)
   Genes: RHTO_06310
   Note: Included by getModelFromHomology

2. catalase, EC 1.11.1.6
   2 hydrogen peroxide → 2 H2O + oxygen  (cytoplasm)
   Genes: RHTO_01370
   Note: Included by getModelFromHomology

3. catalase, EC 1.11.1.6
   2 hydrogen peroxide → 2 H2O + oxygen  (peroxisome)
   Genes: RHTO_01370 or RHTO_02929
   Note: Included by getModelFromHomology

4. NAD nucleosidase nuclear, EC 3.5.1.-
   H2O + NAD → ADP-ribose + H+ + nicotinamide  (nucleus)
   Genes: RHTO_00803 or RHTO_05957
   Note: Included by getModelFromHomology

5. nicotinamidase, EC 3.5.1.19
   H2O + nicotinamide → ammonium + nicotinate  (cytoplasm)
   Genes: RHTO_01315
   Note: Included by getModelFromHomology

Genes: RHTO_06310, RHTO_01370, RHTO_02929, RHTO_00803, RHTO_05957, RHTO_01315

Subsystem: Longevity regulating pathway - multiple species